Biotin metabolism in Nocardia brasiliensis
Subsystem of 37326.9 (emmamglass/ProbioticsAndWomensHealth), a genome-scale metabolic model of Nocardia brasiliensis. It holds 7 reactions and 19 genes.
The model file names no subsystems; reactions are grouped by the subsystem or pathway that their identifiers have in BiGG, VMH, KEGG or MetaCyc, so a group may be only a fragment of its pathway.
Identifiers like ctx:Clo1313_2208 are KEGG genes, often of other species, which seem to stand in for this genome's matching genes.

- S-Adenosyl-L-methionine + Malonyl-CoA ⇌ Malonyl-CoA methyl ester + S-Adenosyl-homocysteine in the cytosol. S-Adenosyl-L-Methionine:Malonyl-Coa O-Methyltransferase (EC 2.1.1.197), encoded by ctx:Clo1313_2208 or aamy:GFC30_2301 or ipi:CEW91_06110 or lrz:BJI69_03875 or nzo:SAMEA4504057_1149 or aym:YM304_13540 or kuy:FY550_01910 or apel:CA267_002840 or xtn:FD63_09970.
- BIOT + ATP → Biotinyl-5-AMP + PPi in the cytosol. Biotin:CoA ligase (AMP-forming) (EC 6.2.1.11, 6.3.4.10, 6.3.4.11), encoded by dga:DEGR_01000 or xbc:ELE36_03340 or nbr:O3I_005815.
- Apo-[carboxylase] + Biotinyl-5-AMP ⇌ Holo-[carboxylase] + AMP + 2 H+ in the cytosol. Biotinyl-5'-AMP:apo-[carboxylase] ligase (AMP-forming) (EC 6.3.4.10, 6.3.4.11, 6.3.4.15), encoded by dga:DEGR_01000 or xbc:ELE36_03340 or nbr:O3I_005815.
- L-Alanine + H+ + Pimeloyl-CoA ⇌ 8-Amino-7-oxononanoate + CoA + CO2 in the cytosol. 6-Carboxyhexanoyl-Coa:L-Alanine C-Carboxyhexanoyltransferase (Decarboxylating) (EC 2.3.1.47), encoded by nbr:O3I_012050 or lpy:FIV34_09475.
- 8-Amino-7-oxononanoate + S-Adenosyl-L-methionine ⇌ 7-8-Diaminononanoate + S-Adenosyl-4-methylthio-2-oxobutanoate in the cytosol. 7,8-diaminonanoate transaminase (EC 2.6.1.62), encoded by nbr:O3I_012045 or syg:sync_2343.
- ATP + CO2 + 7-8-Diaminononanoate → Dethiobiotin + ADP + Phosphate + 3 H+ in the cytosol. 7,8-Diaminononanoate:carbon-dioxide cyclo-ligase (EC 6.3.3.3), encoded by sgl:SG1466 or nbr:O3I_012055.
- O-[S-(6-methoxycarbonylhexanoyl)pantetheine-4'-phosphoryl]-L-serine(1-) residue + H2O ⇌ 7-Hydroxy-7-oxoheptanoyl-[acyl-carrier protein] + Methanol in the cytosol. Pimelyl-[Acyl-Carrier Protein] Methyl Ester Hydrolase (EC 3.1.1.85), encoded by chrm:FYK34_18405.

Genes: ctx:Clo1313_2208, aamy:GFC30_2301, ipi:CEW91_06110, lrz:BJI69_03875, nzo:SAMEA4504057_1149, aym:YM304_13540, kuy:FY550_01910, apel:CA267_002840, xtn:FD63_09970, dga:DEGR_01000, xbc:ELE36_03340, nbr:O3I_005815, nbr:O3I_012045, syg:sync_2343, nbr:O3I_012050, lpy:FIV34_09475, chrm:FYK34_18405, sgl:SG1466, nbr:O3I_012055